The Consensus Genome-Scale Metabolic Model of Yeast (hongzhonglu/digital_cell_course): Tryptophan metabolism
Organism: Saccharomyces cerevisiae S288C
11 reactions and 11 genes.

1. aldehyde dehydrogenase (indole-3-acetaldehyde, NADP) (r_0178), EC 1.2.1.5
   H2O + indol-3-ylacetaldehyde + NADP(+) -> 2 H+ + indole-3-acetate + NADPH  (mitochondrion)
   Genes: ALD5 [YER073W] or ALD4 [YOR374W]
   Evidence: PMID 9675847

2. indole-3-pyruvate decarboxylase (r_0567), EC 4.1.1.-, 4.1.1.1, 4.1.1.43, 4.1.1.74
   H+ + indole-3-pyruvate -> CO2 + indol-3-ylacetaldehyde  (cytoplasm)
   Genes: PDC6 [YGR087C] or PDC1 [YLR044C] or PDC5 [YLR134W]
   Evidence: PMID 12902239

3. aldehyde dehydrogenase (indole-3-acetaldehyde, NADP) (r_0177), EC 1.2.1.4
   H2O + indol-3-ylacetaldehyde + NADP(+) -> 2 H+ + indole-3-acetate + NADPH  (cytoplasm)
   Genes: ALD6 [YPL061W]

4. L-tryptophan:oxygen 2,3-oxidoreductase (decyclizing) (r_0694), EC 1.13.11.52
   L-tryptophan + oxygen -> N-formyl-L-kynurenine  (cytoplasm)
   Genes: BNA2 [YJR078W]
   Evidence: PMID 12062417

5. N-formyl-L-kynurenine amidohydrolase (r_0762), EC 3.5.1.9
   H2O + N-formyl-L-kynurenine -> formate + H+ + L-kynurenine  (cytoplasm)
   Genes: BNA7 [YDR428C]
   Evidence: PMID 18205391

6. kynureninase (r_0670), EC 3.7.1.3
   H2O + L-kynurenine -> anthranilate + H+ + L-alanine  (cytoplasm)
   Genes: BNA5 [YLR231C]
   Evidence: PMID 12062417

7. kynurenine 3-monooxygenase (r_0671), EC 1.14.13.9
   H+ + L-kynurenine + NADPH + oxygen -> 3-hydroxy-L-kynurenine + H2O + NADP(+)  (cytoplasm)
   Genes: BNA4 [YBL098W]
   Evidence: PMID 12062417

8. 3-hydroxy-L-kynurenine hydrolase (r_0045), EC 3.7.1.3
   3-hydroxy-L-kynurenine + H2O -> 3-hydroxyanthranilate + H+ + L-alanine  (cytoplasm)
   Genes: BNA5 [YLR231C]
   Note: model.S(601,40) curated (PR #222)

9. 3-hydroxyanthranilate 3,4-dioxygenase (r_0058), EC 1.13.11.6
   3-hydroxyanthranilate + oxygen -> 2-amino-3-carboxymuconate-6-semialdehyde  (cytoplasm)
   Genes: BNA1 [YJR025C]
   Evidence: PMID 9539135
   Note: KEGG ID curated (PR #220) | model.S(601,42) curated (PR #222)

10. spontaneous 2-amino-3-carboxymuconate-6-semialdehyde to quinolinate (r_2114)
   2-amino-3-carboxymuconate-6-semialdehyde -> H+ + H2O + quinolinate  (cytoplasm)
   Evidence: PMID 18205391
   Note: model.S(601,849) curated (PR #222)

11. spontaneous kynurenic acid to quinaldic acid (r_2113)
   2 H+ + NADPH + kynurenic acid -> H2O + NADP(+) + quinaldic acid  (cytoplasm)
   Evidence: PMID 18205391
   Note: MetaNetX ID curated (PR #220) | KEGG ID curated (PR #220) | model.S(951,848) curated (PR #222) | model.S(955,848) curated (PR #222) | model.S(610,848) curated (PR #222) | model.S(601,848) curated (PR #222)